KBase model GCF_000006925.2: Lysine degradation
Organism: Shigella flexneri 2a str. 301
4 reactions and 3 genes.
The model file names no subsystems; reactions are grouped by the subsystem or pathway that their identifiers have in BiGG, VMH, KEGG or MetaCyc, so a group may be only a fragment of its pathway.

1. L-lysine carboxy-lyase (cadaverine-forming), EC 4.1.1.18
   L-Lysine + H+ → CO2 + Cadaverine  (cytosol)
   Genes: ldcC [SF0176]

2. 6-Amino-2-oxohexanoate cyclation
   2-Oxo-6-aminocaproate → H2O + H+ + delta1-Piperideine-2-carboxylate  (cytosol)

3. L-Lysine 2,3-aminomutase, EC 5.4.3.2
   L-Lysine ⇌ L-beta-Lysine  (cytosol)
   Genes: yjeK [SF4302]

4. Butanoyl-CoA:(acceptor) 2,3-oxidoreductase, EC 1.3.1.44, 1.3.8.1
   NADH + H+ + Crotonyl-CoA → NAD + Butyryl-CoA  (cytosol)
   Genes: yafH [SF0271]